Purine and Pyrimidine Biosynthesis in an organism or community that the file does not name
Subsystem of Cola_base (Unsaif/metabolic_modelling_advancements), a genome-scale metabolic model of an organism or community that the file does not name. It holds 23 reactions and 22 genes.
The model file names no subsystems; reactions are grouped by the subsystem or pathway that their identifiers have in BiGG, VMH, KEGG or MetaCyc, so a group may be only a fragment of its pathway.

1. Adenylosuccinate synthase, EC 6.3.4.4
   L-Aspartate + GTP + IMP => N6-(1,2-Dicarboxyethyl)-AMP + GDP + 2 H+ + Phosphate  (cytosol)
   Genes: WP_041739186.1

2. Adenylsuccinate lyase, EC 4.3.2.2
   N6-(1,2-Dicarboxyethyl)-AMP <=> AMP + Fumarate  (cytosol)
   Genes: WP_015264222.1

3. Adenylosuccinate lyase, EC 4.3.2.2
   (S)-2-[5-Amino-1-(5-phospho-D-ribosyl)imidazole-4-carboxamido]succinate <=> 5-Amino-1-(5-Phospho-D-ribosyl)imidazole-4-carboxamide + Fumarate  (cytosol)
   Genes: WP_015264222.1

4. Phosphoribosylaminoimidazolecarboxamide formyltransferase, EC 2.1.2.3
   10-Formyltetrahydrofolate + 5-Amino-1-(5-Phospho-D-ribosyl)imidazole-4-carboxamide <=> 5-Formamido-1-(5-phospho-D-ribosyl)imidazole-4-carboxamide + 5,6,7,8-Tetrahydrofolate  (cytosol)
   Genes: WP_015265298.1

5. IMP cyclohydrolase, EC 3.5.4.10
   H2O + IMP <=> 5-Formamido-1-(5-phospho-D-ribosyl)imidazole-4-carboxamide  (cytosol)
   Genes: WP_015265298.1

6. Phosphoribosylglycinamide formyltransferase, EC 2.1.2.2
   10-Formyltetrahydrofolate + N1-(5-Phospho-D-ribosyl)glycinamide <=> N2-Formyl-N1-(5-phospho-D-ribosyl)glycinamide + H+ + 5,6,7,8-Tetrahydrofolate  (cytosol)
   Genes: WP_015265299.1

7. Phosphoribosylformylglycinamidine synthase, EC 6.3.5.3
   ATP + N2-Formyl-N1-(5-phospho-D-ribosyl)glycinamide + L-Glutamine + H2O => ADP + 2-(Formamido)-N1-(5-phospho-D-ribosyl)acetamidine + L-Glutamate + H+ + Phosphate  (cytosol)
   Genes: WP_015267445.1 or WP_015268135.1

8. Phosphoribosylaminoimidazole synthase, EC 6.3.3.1
   ATP + 2-(Formamido)-N1-(5-phospho-D-ribosyl)acetamidine => ADP + 5-amino-1-(5-phospho-D-ribosyl)imidazole + 2 H+ + Phosphate  (cytosol)
   Genes: WP_015264576.1

9. Aspartate carbamoyltransferase, EC 2.1.3.2
   L-Aspartate + Carbamoyl phosphate => N-Carbamoyl-L-aspartate + H+ + Phosphate  (cytosol)
   Genes: WP_015268350.1

10. Dihydroorotase, EC 3.5.2.3
   (S)-Dihydroorotate + H2O <=> N-Carbamoyl-L-aspartate + H+  (cytosol)
   Genes: WP_015264590.1 or WP_015267374.1 or WP_015268317.1

11. CTP synthase (glutamine), EC 6.3.4.2
   ATP + L-Glutamine + H2O + UTP => ADP + CTP + L-Glutamate + 2 H+ + Phosphate  (cytosol)
   Genes: WP_015266204.1

12. Dihydoorotic acid dehydrogenase (quinone8)
   (S)-Dihydroorotate + Ubiquinone-8 => Orotate + Ubiquinol-8  (cytosol)
   Genes: WP_041739655.1

13. Orotate phosphoribosyltransferase, EC 2.4.2.10
   Orotidine 5'-phosphate + Diphosphate <=> Orotate + 5-Phospho-alpha-D-ribose 1-diphosphate  (cytosol)
   Genes: WP_015266022.1

14. Glutamine phosphoribosyldiphosphate amidotransferase, EC 2.4.2.14
   L-Glutamine + H2O + 5-Phospho-alpha-D-ribose 1-diphosphate => L-Glutamate + Diphosphate + 5-Phospho-beta-D-ribosylamine  (cytosol)
   Genes: WP_015268342.1

15. Phosphoribosylglycinamide synthase, EC 6.3.4.13
   ATP + Glycine + 5-Phospho-beta-D-ribosylamine <=> ADP + N1-(5-Phospho-D-ribosyl)glycinamide + H+ + Phosphate  (cytosol)
   Genes: WP_015264032.1

16. Dihydroorotic acid (menaquinone-8)
   (S)-Dihydroorotate + Menaquinone 8 => Menaquinol 8 + Orotate  (cytosol)
   Genes: WP_041739655.1

17. Dihydoorotic acid dehydrogenase  irreversible, EC 1.3.99.11
   (S)-Dihydroorotate + O2 => Hydrogen peroxide + Orotate  (cytosol)
   Genes: WP_041739655.1

18. IMP dehydrogenase, EC 1.1.1.205
   H2O + IMP + NAD+ => H+ + NADH + Xanthosine 5'-phosphate  (cytosol)
   Genes: WP_015264946.1 or WP_015267795.1

19. GMP synthase, EC 6.3.5.2
   ATP + Ammonium + Xanthosine 5'-phosphate => AMP + GMP + 2 H+ + Diphosphate  (cytosol)
   Genes: WP_015264017.1

20. Guanylate kinase  GMPdATP, EC 2.7.4.8
   DATP + GMP <=> DADP + GDP  (cytosol)
   Genes: WP_015264143.1

21. GMP synthase, EC 6.3.5.2
   ATP + L-Glutamine + H2O + Xanthosine 5'-phosphate => AMP + L-Glutamate + GMP + 2 H+ + Diphosphate  (cytosol)
   Genes: WP_015264017.1

22. Orotidine-5'-phosphate decarboxylase, EC 4.1.1.23
   H+ + Orotidine 5'-phosphate => CO2 + UMP  (cytosol)
   Genes: WP_015265623.1

23. Phosphoribosylaminoimidazolesuccinocarboxamide synthase, EC 6.3.2.6
   5-amino-1-(5-phospho-D-ribosyl)imidazole-4-carboxylate + L-Aspartate + ATP => (S)-2-[5-Amino-1-(5-phospho-D-ribosyl)imidazole-4-carboxamido]succinate + ADP + H+ + Phosphate  (cytosol)
   Genes: WP_015267461.1